Path2Models BMID000000140902: Retinol metabolism
Organism: Halorhabdus utahensis (strain DSM 12940 / JCM 11049 / AX-2)
1 reaction and 1 gene.
The model assigns no subsystems; reactions are grouped by the KEGG pathway of their KEGG reaction, so a group may be only a fragment of its pathway. Arrows are two-way because the pipeline did not curate directions.

1. retinyl-palmitate palmitohydrolase, EC 3.1.1.-, 3.1.1.1, 3.1.1.13, 3.1.1.21, 3.1.1.3, 3.1.1.64
   H2O + all-trans-retinyl palmitate <=> H(+) + palmitate + all-trans-retinol  (intracellular)
   Genes: MetaCyc_GH3V_340_MONOMER
   KEGG R02368